# Fatty acid degradation - Helicobacter pylori oki102
KEGG pathway hpyb00071
Organism: Helicobacter pylori oki102 (Prokaryotes > Bacteria > Campylobacterota > Helicobacter)
Derived from the reference map by orthology, which does not show that the pathway is active here.
Class: Metabolism > Lipid metabolism

## Reactions
- 3-Oxohexanoyl-CoA <=> Butanoyl-CoA + Acetyl-CoA. Acetyl-CoA + Butanoyl-CoA <=> CoA + 3-Oxohexanoyl-CoA (R01177, EC 2.3.1.9). Catalysed by acetyl-CoA C-acetyltransferase: HPOKI102_03580.
- Acetoacetyl-CoA <=> Acetyl-CoA. 2 Acetyl-CoA <=> CoA + Acetoacetyl-CoA (R00238, EC 2.3.1.9). Catalysed by acetyl-CoA C-acetyltransferase: HPOKI102_03580.
